A KEGG organism pathway
Organism: Carnobacterium sp. PL17GRE32 (Prokaryotes > Bacteria > Bacilli > Carnobacterium)
Projected from a reference pathway through KEGG orthologs, so not all of it need apply to this organism.

## Genes
  FPV25_07970: 5-formyltetrahydrofolate cyclo-ligase [K01934; EC 6.3.3.2]
  FPV25_00695: dihydrofolate reductase [K00287; EC 1.5.1.3]
  FPV25_00580: serine hydroxymethyltransferase [K00600; EC 2.1.2.1]
  FPV25_00690: thymidylate synthase [K00560; EC 2.1.1.45]

The pathway described above: Folate transport and metabolism - Carnobacterium sp. PL17GRE32
KEGG pathway carn04981
Class: Organismal Systems > Digestive system
